Thiamine metabolism in Homo sapiens
Subsystem of blankName (QuantitativeBiology/ai-hackathon-humangem), a genome-scale metabolic model of Homo sapiens. It holds 7 reactions and 6 genes.

1. Thiamin diphosphate phosphohydrolase
   H2O + thiamin-PP → H+ + Pi + thiamin-P  (mitochondria)
   Genes: NTPCR
   Rhea 27998; KEGG R00615; MetaNetX MNXR104756

2. pyruvate:thiamin diphosphate acetaldehydetransferase (decarboxylating), EC 1.2.4.1
   H+ + pyruvate + thiamin-PP → 2-(alpha-hydroxyethyl)thiamine-diphosphate + CO2  (mitochondria)
   Genes: (PDHA1 and PDHB) or (PDHA2 and PDHB)
   KEGG R00014; MetaNetX MNXR102428

3. ATP:thiamine diphosphotransferase, EC 2.7.6.2
   ATP + thiamin → AMP + H+ + thiamin-PP  (cytosol)
   Genes: TPK1
   Rhea 11577, 11576; KEGG R00619; MetaNetX MNXR104886

4. ATP:thiamine-diphosphate phosphotransferase, EC 2.7.6.2
   ATP + thiamin-PP → ADP + thiamin-PPP  (cytosol)
   Genes: TPK1
   Rhea 11241, 11240; KEGG R00616; MetaNetX MNXR104888

5. Thiamin-triphosphate phosphohydrolase, EC 3.6.1.28
   H2O + thiamin-PPP → H+ + Pi + thiamin-PP  (cytosol)
   Genes: THTPA
   Rhea 11745, 11744; KEGG R00618; MetaNetX MNXR104825

6. Thiamin diphosphate phosphohydrolase, EC 3.6.1.15
   H2O + thiamin-PP → H+ + Pi + thiamin-P  (cytosol)
   Genes: NTPCR
   Rhea 27998; KEGG R00615; MetaNetX MNXR104756

7. thiamin monophosphate phosphohydrolase
   H2O + thiamin-P → Pi + thiamin  (cytosol)
   Rhea 47948; KEGG R02135; MetaNetX MNXR104823